# Metabolic pathways - Bacillus cereus FT9 (part 4 of 7)
KEGG pathway bcef01100
Organism: Bacillus cereus FT9 (Prokaryotes > Bacteria > Bacilli > Bacillus)
Genes are placed on KEGG's reference pathway by orthology. The organism may not use every step.

UDP-MurNAc biosynthesis, Fru-6P => UDP-MurNAc (module M00995, partly present):
Step 4: N-Acetyl-alpha-D-glucosamine 1-phosphate <=> UDP-N-acetyl-alpha-D-glucosamine. UTP + N-Acetyl-alpha-D-glucosamine 1-phosphate <=> Diphosphate + UDP-N-acetyl-alpha-D-glucosamine (R00416, EC 2.7.7.23). Catalysed by bifunctional UDP-N-acetylglucosamine pyrophosphorylase / glucosamine-1-phosphate N-acetyltransferase: BcrFT9_00052.
Step 5: UDP-N-acetyl-alpha-D-glucosamine <=> UDP-N-acetyl-3-(1-carboxyvinyl)-D-glucosamine. Phosphoenolpyruvate + UDP-N-acetyl-alpha-D-glucosamine <=> UDP-N-acetyl-3-(1-carboxyvinyl)-D-glucosamine + Orthophosphate (R00660, EC 2.5.1.7). Catalysed by UDP-N-acetylglucosamine 1-carboxyvinyltransferase: BcrFT9_04239.
Step 6: UDP-N-acetyl-3-(1-carboxyvinyl)-D-glucosamine <=> UDP-N-acetylmuramate. UDP-N-acetylmuramate + NAD+ <=> UDP-N-acetyl-3-(1-carboxyvinyl)-D-glucosamine + NADH + H+ (R03191, EC 1.3.1.98). Catalysed by UDP-N-acetylmuramate dehydrogenase: BcrFT9_03028, BcrFT9_04054. Alternatively: UDP-N-acetylmuramate + NADP+ <=> UDP-N-acetyl-3-(1-carboxyvinyl)-D-glucosamine + NADPH + H+ (R03192, EC 1.3.1.98). Catalysed by UDP-N-acetylmuramate dehydrogenase: BcrFT9_03028, BcrFT9_04054.

De novo pyrimidine biosynthesis, glutamine (+ PRPP) => UMP (module M00051, partly present):
Step 1: L-Glutamine <=> Carbamoyl phosphate. 2 ATP + L-Glutamine + HCO3- + H2O <=> 2 ADP + Orthophosphate + L-Glutamate + Carbamoyl phosphate (R00575, EC 6.3.5.5). Catalysed by carbamoyl-phosphate synthase large subunit: BcrFT9_03009; carbamoyl-phosphate synthase small subunit: BcrFT9_03010.
Step 2: Carbamoyl phosphate <=> N-Carbamoyl-L-aspartate. Carbamoyl phosphate + L-Aspartate <=> Orthophosphate + N-Carbamoyl-L-aspartate (R01397, EC 2.1.3.2). Catalysed by aspartate carbamoyltransferase catalytic subunit: BcrFT9_03011.
Step 3: N-Carbamoyl-L-aspartate <=> (S)-Dihydroorotate. Reaction R01993. No gene is listed for this step.
Step 4: (S)-Dihydroorotate <=> Orotate. (S)-Dihydroorotate + NAD+ <=> Orotate + H+ + NADH (R01869, EC 1.3.1.14). Catalysed by dihydroorotate dehydrogenase electron transfer subunit: BcrFT9_03008; dihydroorotate dehydrogenase (NAD+) catalytic subunit: BcrFT9_03007.
Step 5: Orotate + 5-Phospho-alpha-D-ribose 1-diphosphate <=> Orotidine 5'-phosphate. Orotidine 5'-phosphate + Diphosphate <=> Orotate + 5-Phospho-alpha-D-ribose 1-diphosphate (R01870, EC 2.4.2.10). Catalysed by orotate phosphoribosyltransferase: BcrFT9_00583.
Step 6: Orotidine 5'-phosphate <=> UMP. Orotidine 5'-phosphate <=> UMP + CO2 (R00965, EC 4.1.1.23). Catalysed by orotidine-5'-phosphate decarboxylase: BcrFT9_03006.

Cysteine biosynthesis, methionine => cysteine (module M00609, partly present):
Step 1: L-Methionine <=> S-Adenosyl-L-methionine. Reaction R00177 (BcrFT9_00347, BcrFT9_03790), as in step 1 of module M00034.
Step 2: S-Adenosyl-L-methionine <=> S-Adenosyl-L-homocysteine (R10404, EC 2.1.1.-). Catalysed by putative AdoMet-dependent methyltransferase: BcrFT9_03443.
Step 3: S-Adenosyl-L-homocysteine <=> S-Ribosyl-L-homocysteine. S-Adenosyl-L-homocysteine + H2O <=> S-Ribosyl-L-homocysteine + Adenine (R00194, EC 3.2.2.9). Catalysed by adenosylhomocysteine nucleosidase: BcrFT9_02009, BcrFT9_02062, BcrFT9_02566, BcrFT9_03442.
Step 4: S-Ribosyl-L-homocysteine <=> L-Homocysteine. S-Ribosyl-L-homocysteine <=> (S)-4,5-Dihydroxypentane-2,3-dione + L-Homocysteine (R01291, EC 4.4.1.21). Catalysed by S-ribosylhomocysteine lyase: BcrFT9_03812.
Step 5: L-Homocysteine <=> L-Cystathionine. Reaction R10305. No gene is listed for this step.
Step 6: L-Cystathionine <=> L-Cysteine. L-Cystathionine + H2O <=> L-Cysteine + Ammonia + 2-Oxobutanoate (R01001, EC 4.4.1.1). Catalysed by cystathionine gamma-lyase / homocysteine desulfhydrase: BcrFT9_03441.

Shikimate pathway, phosphoenolpyruvate + erythrose-4P => chorismate (module M00022, partly present):
Step 1: Phosphoenolpyruvate + D-Erythrose 4-phosphate <=> 2-Dehydro-3-deoxy-D-arabino-heptonate 7-phosphate. Phosphoenolpyruvate + D-Erythrose 4-phosphate + H2O <=> 2-Dehydro-3-deoxy-D-arabino-heptonate 7-phosphate + Orthophosphate (R01826, EC 2.5.1.54). Catalysed by 3-deoxy-7-phosphoheptulonate synthase / chorismate mutase: BcrFT9_02325.
Step 2: 2-Dehydro-3-deoxy-D-arabino-heptonate 7-phosphate <=> 3-Dehydroquinate. Reaction R03083. No gene is listed for this step.
Step 3: 3-Dehydroquinate <=> 3-Dehydroshikimate. 3-Dehydroquinate <=> 3-Dehydroshikimate + H2O (R03084, EC 4.2.1.10). Catalysed by 3-dehydroquinate dehydratase II: BcrFT9_03297.
Step 4: 3-Dehydroshikimate <=> Shikimate. Reaction R02413. No gene is listed for this step.
Step 5: Shikimate <=> Shikimate 3-phosphate. Reaction R02412. No gene is listed for this step.
Step 6: Shikimate 3-phosphate <=> 5-O-(1-Carboxyvinyl)-3-phosphoshikimate. Phosphoenolpyruvate + Shikimate 3-phosphate <=> Orthophosphate + 5-O-(1-Carboxyvinyl)-3-phosphoshikimate (R03460, EC 2.5.1.19). Catalysed by 3-phosphoshikimate 1-carboxyvinyltransferase: BcrFT9_02322.
Step 7: 5-O-(1-Carboxyvinyl)-3-phosphoshikimate <=> Chorismate. 5-O-(1-Carboxyvinyl)-3-phosphoshikimate <=> Chorismate + Orthophosphate (R01714, EC 4.2.3.5). Catalysed by chorismate synthase: BcrFT9_01291, BcrFT9_02324.

Deoxyribonucleotide biosynthesis, ADP/GDP/CDP/UDP => dATP/dGTP/dCTP/dUTP (module M00053, partly present):
Step 1: ADP <=> dADP. Reaction R02017. No gene is listed for this step.
Step 2: dADP <=> dATP. ATP + dADP <=> ADP + dATP (R01137, EC 2.7.4.6). Catalysed by nucleoside-diphosphate kinase: BcrFT9_01290.
Step 3: New starting compound: GDP <=> dGDP. Reaction R02019. No gene is listed for this step.
Step 4: dGDP <=> dGTP. ATP + dGDP <=> ADP + dGTP (R01857, EC 2.7.4.6). Catalysed by nucleoside-diphosphate kinase: BcrFT9_01290.
Step 5: New starting compound: CDP <=> dCDP. Reaction R02024. No gene is listed for this step.
Step 6: dCDP <=> dCTP. ATP + dCDP <=> ADP + dCTP (R02326, EC 2.7.4.6). Catalysed by nucleoside-diphosphate kinase: BcrFT9_01290.
Step 7: New starting compound: UDP <=> dUDP. Reaction R02018. No gene is listed for this step.
Step 8: dUDP <=> dUTP. ATP + dUDP <=> ADP + dUTP (R02331, EC 2.7.4.6). Catalysed by nucleoside-diphosphate kinase: BcrFT9_01290.

NAD biosynthesis, aspartate => quinolinate => NAD (module M00115, partly present):
Step 1: L-Aspartate <=> Iminoaspartate. L-Aspartate + Oxygen <=> Iminoaspartate + Hydrogen peroxide (R00481, EC 1.4.3.16). Catalysed by L-aspartate oxidase: BcrFT9_03490.
Step 2: Iminoaspartate <=> Quinolinate. Quinolinate + 2 H2O + Orthophosphate <=> Iminoaspartate + Glycerone phosphate (R04292, EC 2.5.1.72). Catalysed by quinolinate synthase: BcrFT9_03488.
Step 3: Quinolinate <=> Nicotinate D-ribonucleotide. Reaction R03348 (BcrFT9_03489), as in step 7 of module M00912.
Step 4: Nicotinate D-ribonucleotide <=> Deamino-NAD+. Reaction R03005. No gene is listed for this step.
Step 5: Deamino-NAD+ <=> NAD+. Reaction R00189 (BcrFT9_01631), as in step 9 of module M00912.

Assimilatory sulfate reduction, sulfate => H2S (module M00176, partly present):
Step 1: Sulfate <=> Adenylyl sulfate. ATP + Sulfate <=> Diphosphate + Adenylyl sulfate (R00529, EC 2.7.7.4). Catalysed by sulfate adenylyltransferase: BcrFT9_01205.
Step 2: Adenylyl sulfate <=> 3'-Phosphoadenylyl sulfate. ATP + Adenylyl sulfate <=> ADP + 3'-Phosphoadenylyl sulfate (R00509, EC 2.7.1.25). Catalysed by adenylylsulfate kinase: BcrFT9_01206.
Step 3: 3'-Phosphoadenylyl sulfate <=> Sulfite. Thioredoxin + 3'-Phosphoadenylyl sulfate <=> Thioredoxin disulfide + Sulfite + Adenosine 3',5'-bisphosphate (R02021, EC 1.8.4.8). Catalysed by phosphoadenosine phosphosulfate reductase: BcrFT9_01204.
Step 4: Sulfite <=> Hydrogen sulfide. Hydrogen sulfide + 3 NADP+ + 3 H2O <=> Sulfite + 3 NADPH + 3 H+ (R00858, EC 1.8.1.2). Catalysed by sulfite reductase (NADPH) flavoprotein alpha-component: BcrFT9_03782.

Glycine cleavage system (module M00621, partly present):
Step 1: Glycine + Lipoylprotein <=> [Protein]-S8-aminomethyldihydrolipoyllysine + CO2 (R03425, EC 1.4.4.2). Catalysed by glycine cleavage system P protein (glycine dehydrogenase) subunit 2: BcrFT9_03320.
Step 2: [Protein]-S8-aminomethyldihydrolipoyllysine + Tetrahydrofolate <=> Dihydrolipoylprotein + 5,10-Methylenetetrahydrofolate + Ammonia (R04125, EC 2.1.2.10). Catalysed by glycine cleavage system T protein (aminomethyltransferase): BcrFT9_03321.
Step 3: Dihydrolipoylprotein <=> Lipoylprotein. Dihydrolipoylprotein + NAD+ <=> Lipoylprotein + NADH + H+ (R03815, EC 1.8.1.4). Catalysed by dihydrolipoyl dehydrogenase: BcrFT9_02182, BcrFT9_03083, BcrFT9_03263.
Step 4: From the substrate of step 2: Glycine + Tetrahydrofolate <=> Ammonia + 5,10-Methylenetetrahydrofolate. Glycine + Tetrahydrofolate + NAD+ <=> 5,10-Methylenetetrahydrofolate + Ammonia + CO2 + NADH + H+ (R01221, EC 1.4.1.27). Catalysed by glycine cleavage system P protein (glycine dehydrogenase) subunit 2: BcrFT9_03320; dihydrolipoyl dehydrogenase: BcrFT9_02182, BcrFT9_03083, BcrFT9_03263; glycine cleavage system T protein (aminomethyltransferase): BcrFT9_03321; glycine cleavage system H protein: BcrFT9_03986.

Fatty acid biosynthesis, initiation (module M00082, partly present):
Step 1: Acetyl-CoA <=> Malonyl-CoA. ATP + Acetyl-CoA + HCO3- <=> ADP + Orthophosphate + Malonyl-CoA (R00742, EC 6.4.1.2). Catalysed by acetyl-CoA carboxylase, biotin carboxylase subunit: BcrFT9_03284; acetyl-CoA carboxylase carboxyl transferase subunit beta: BcrFT9_03646.
Step 2: Malonyl-CoA <=> Malonyl-[acyl-carrier protein]. Malonyl-CoA + Acyl-carrier protein <=> CoA + Malonyl-[acyl-carrier protein] (R01626, EC 2.3.1.39). Catalysed by [acyl-carrier-protein] S-malonyltransferase: BcrFT9_02977.
Step 3: From the substrate of step 1: Acetyl-CoA <=> Acetyl-[acyl-carrier protein]. Reaction R01624. No gene is listed for this step.
Step 4: Acetyl-[acyl-carrier protein] + Malonyl-[acyl-carrier protein] <=> Acetoacetyl-[acp]. Reaction R04355 (BcrFT9_01013), as in step 1 of module M00083.
  Alternative to steps 3-4: Acetyl-CoA + Malonyl-[acyl-carrier protein] <=> Acetoacetyl-[acp]. Acetyl-CoA + Malonyl-[acyl-carrier protein] <=> Acetoacetyl-[acp] + CoA + CO2 (R10707, EC 2.3.1.180). Catalysed by 3-oxoacyl-[acyl-carrier-protein] synthase III: fabH (BcrFT9_01510).

Molybdenum cofactor biosynthesis, GTP => molybdenum cofactor (module M00880, partly present):
Step 1: GTP <=> (8S)-3',8-Cyclo-7,8-dihydroguanosine 5'-triphosphate. GTP + S-Adenosyl-L-methionine + Reduced acceptor <=> (8S)-3',8-Cyclo-7,8-dihydroguanosine 5'-triphosphate + 5'-Deoxyadenosine + L-Methionine + Acceptor (R09394, EC 4.1.99.22). Catalysed by GTP 3',8-cyclase: BcrFT9_02722.
Step 2: (8S)-3',8-Cyclo-7,8-dihydroguanosine 5'-triphosphate <=> Precursor Z. (8S)-3',8-Cyclo-7,8-dihydroguanosine 5'-triphosphate + H2O <=> Precursor Z + Diphosphate (R11372, EC 4.6.1.17). Catalysed by cyclic pyranopterin monophosphate synthase: BcrFT9_03752.
Step 3: Precursor Z <=> Molybdopterin. Precursor Z + 2 Thiocarboxy-[sulfur-carrier protein] <=> Molybdopterin + 2 Sulfur-carrier protein (R09395, EC 2.8.1.12). Catalysed by molybdopterin synthase catalytic subunit: BcrFT9_02718, BcrFT9_03751.
Step 4: Molybdopterin <=> Adenylated molybdopterin. Reaction R09726. No gene is listed for this step.
Step 5: Adenylated molybdopterin <=> Molybdoenzyme molybdenum cofactor. Adenylated molybdopterin + Molybdate <=> Molybdoenzyme molybdenum cofactor + AMP + H2O (R09735, EC 2.10.1.1). Catalysed by molybdopterin molybdotransferase: BcrFT9_02719.

Pyrimidine deoxyribonucleotide biosynthesis, UDP => dTTP (module M00938, partly present):
Step 1: UDP <=> dUDP. Reaction R02018. No gene is listed for this step.
Step 2: dUDP <=> dUTP. Reaction R02331 (BcrFT9_01290), as in step 8 of module M00053.
Step 3: dUTP <=> dUMP. Reaction R02100. No gene is listed for this step.
Step 4: dUMP <=> dTMP. dUMP + 5,10-Methylenetetrahydrofolate <=> Dihydrofolate + dTMP (R02101, EC 2.1.1.45). Catalysed by thymidylate synthase: BcrFT9_01782.
Step 5: dTMP <=> dTDP. ATP + dTMP <=> ADP + dTDP (R02094, EC 2.7.4.9). Catalysed by dTMP kinase: BcrFT9_00034.
Step 6: dTDP <=> dTTP. ATP + dTDP <=> ADP + dTTP (R02093, EC 2.7.4.6). Catalysed by nucleoside-diphosphate kinase: BcrFT9_01290.

Adenine ribonucleotide degradation, AMP => Urate (module M00958, partly present):
Step 1: AMP <=> IMP. Reaction R00181. No gene is listed for this step.
Step 2: IMP <=> Inosine. IMP + H2O <=> Inosine + Orthophosphate (R01126, EC 3.1.3.5). Catalysed by 5'-nucleotidase: BcrFT9_03970.
Step 3: From the substrate of step 1: AMP <=> Adenosine. AMP + H2O <=> Adenosine + Orthophosphate (R00183, EC 3.1.3.5). Catalysed by 5'-nucleotidase: BcrFT9_03970.
Step 4: Adenosine <=> Inosine. Adenosine + H2O <=> Inosine + Ammonia (R01560, EC 3.5.4.4). Catalysed by purine-nucleoside/S-methyl-5'-thioadenosine phosphorylase / adenosine deaminase: BcrFT9_03022.
Step 5: Inosine <=> Hypoxanthine. Inosine + Orthophosphate <=> Hypoxanthine + alpha-D-Ribose 1-phosphate (R01863, EC 2.4.2.1). Catalysed by purine-nucleoside phosphorylase: BcrFT9_03195; purine-nucleoside phosphorylase: BcrFT9_01242; purine-nucleoside/S-methyl-5'-thioadenosine phosphorylase / adenosine deaminase: BcrFT9_03022.
Step 6: Hypoxanthine <=> Xanthine. Reaction R01768 or R01769. No gene is listed for this step.
Step 7: Xanthine <=> Urate. Reaction R02103 or R02107. No gene is listed for this step.

Ornithine-ammonia cycle (module M00978, partly present):
Step 1: Ammonia <=> L-Glutamine. ATP + L-Glutamate + Ammonia <=> ADP + Orthophosphate + L-Glutamine (R00253, EC 6.3.1.2). Catalysed by glutamine synthetase: BcrFT9_02841.
Step 2: L-Glutamine <=> Carbamoyl phosphate. Reaction R00575 (BcrFT9_03009, BcrFT9_03010), as in step 1 of module M00051.
Step 3: Carbamoyl phosphate <=> L-Citrulline. Carbamoyl phosphate + L-Ornithine <=> Orthophosphate + L-Citrulline (R01398, EC 2.1.3.3). Catalysed by ornithine carbamoyltransferase: BcrFT9_00399.
Step 4: L-Citrulline <=> N-(L-Arginino)succinate. Reaction R01954 (BcrFT9_03672), as in step 7 of module M00845.
Step 5: N-(L-Arginino)succinate <=> L-Arginine. Reaction R01086. No gene is listed for this step.
Step 6: L-Arginine <=> CO2 + Ammonia. Reaction R13308. No gene is listed for this step.

C1-unit interconversion, prokaryotes (module M00140, partly present):
Step 1: Tetrahydrofolate <=> 5,10-Methylenetetrahydrofolate. Reaction R00945. No gene is listed for this step.
Step 2: 5,10-Methylenetetrahydrofolate <=> 5,10-Methenyltetrahydrofolate. 5,10-Methylenetetrahydrofolate + NADP+ <=> 5,10-Methenyltetrahydrofolate + NADPH (R01220, EC 1.5.1.5). Catalysed by methylenetetrahydrofolate dehydrogenase (NADP+) / methenyltetrahydrofolate cyclohydrolase: BcrFT9_03281.
Step 3: 5,10-Methenyltetrahydrofolate <=> 10-Formyltetrahydrofolate. 5,10-Methenyltetrahydrofolate + H2O <=> 10-Formyltetrahydrofolate + H+ (R01655, EC 3.5.4.9). Catalysed by methylenetetrahydrofolate dehydrogenase (NADP+) / methenyltetrahydrofolate cyclohydrolase: BcrFT9_03281.
Step 4: 10-Formyltetrahydrofolate <=> Tetrahydrofolate. Tetrahydrofolate + Formate + ATP <=> ADP + Orthophosphate + 10-Formyltetrahydrofolate (R00943, EC 6.3.4.3). Catalysed by formate--tetrahydrofolate ligase: BcrFT9_01715.

Histidine degradation, histidine => N-formiminoglutamate => glutamate (module M00045, partly present):
Step 1: L-Histidine <=> Urocanate. L-Histidine <=> Urocanate + Ammonia (R01168, EC 4.3.1.3). Catalysed by histidine ammonia-lyase: BcrFT9_02798.
Step 2: Urocanate <=> 4-Imidazolone-5-propanoate. 4-Imidazolone-5-propanoate <=> Urocanate + H2O (R02914, EC 4.2.1.49). Catalysed by urocanate hydratase: BcrFT9_02797.
Step 3: 4-Imidazolone-5-propanoate <=> N-Formimino-L-glutamate. Reaction R02288. No gene is listed for this step.
Step 4: N-Formimino-L-glutamate <=> N-Formyl-L-glutamate. Reaction R02286. No gene is listed for this step.
Step 5: N-Formyl-L-glutamate <=> L-Glutamate. Reaction R00525. No gene is listed for this step.
  Alternative to steps 4-5: N-Formimino-L-glutamate <=> L-Glutamate. N-Formimino-L-glutamate + H2O <=> L-Glutamate + Formamide (R02285, EC 3.5.3.8). Catalysed by formiminoglutamase: BcrFT9_02796.

Biotin biosynthesis, pimeloyl-ACP/CoA => biotin (module M00123, partly present):
Step 1: Pimeloyl-[acyl-carrier protein] <=> 8-Amino-7-oxononanoate. Reaction R10124. No gene is listed for this step.
Step 2: New starting compound: Pimeloyl-CoA <=> 8-Amino-7-oxononanoate. Reaction R03210. No gene is listed for this step.
Step 3: 8-Amino-7-oxononanoate <=> 7,8-Diaminononanoate. S-Adenosyl-L-methionine + 8-Amino-7-oxononanoate <=> S-Adenosyl-4-methylthio-2-oxobutanoate + 7,8-Diaminononanoate (R03231, EC 2.6.1.62). Catalysed by adenosylmethionine---8-amino-7-oxononanoate aminotransferase: BcrFT9_03225.
Step 4: 7,8-Diaminononanoate <=> Dethiobiotin. ATP + 7,8-Diaminononanoate + CO2 <=> ADP + Orthophosphate + Dethiobiotin (R03182, EC 6.3.3.3). Catalysed by dethiobiotin synthetase: BcrFT9_03224.
Step 5: Dethiobiotin <=> Biotin. Dethiobiotin + Sulfur donor + 2 S-Adenosyl-L-methionine + 2 e- + 2 H+ <=> Biotin + 2 L-Methionine + 2 5'-Deoxyadenosine (R01078, EC 2.8.1.6). Catalysed by biotin synthase: BcrFT9_03222.

Isoleucine biosynthesis, pyruvate => 2-oxobutanoate (module M00535, partly present):
Step 1: Pyruvate <=> (R)-2-Methylmalate. Reaction R07399. No gene is listed for this step.
Step 2: (R)-2-Methylmalate <=> 2-Methylmaleate. (R)-2-Methylmalate <=> 2-Methylmaleate + H2O (R03896, EC 4.2.1.35). Catalysed by 3-isopropylmalate/(R)-2-methylmalate dehydratase large subunit: BcrFT9_01187; 3-isopropylmalate/(R)-2-methylmalate dehydratase small subunit: BcrFT9_01188.
Step 3: 2-Methylmaleate <=> D-erythro-3-Methylmalate. 2-Methylmaleate + H2O <=> D-erythro-3-Methylmalate (R03898, EC 4.2.1.35). Catalysed by 3-isopropylmalate/(R)-2-methylmalate dehydratase large subunit: BcrFT9_01187; 3-isopropylmalate/(R)-2-methylmalate dehydratase small subunit: BcrFT9_01188.
Step 4: D-erythro-3-Methylmalate <=> 2-Oxobutanoate. 2-Oxobutanoate + CO2 + NADH + H+ <=> D-erythro-3-Methylmalate + NAD+ (R00994, EC 1.1.1.85). Catalysed by 3-isopropylmalate dehydrogenase: BcrFT9_01186.

Acylglycerol degradation (module M00098, partly present):
Step 1: Triacylglycerol <=> 1,2-Diacyl-sn-glycerol. Triacylglycerol + H2O <=> 1,2-Diacyl-sn-glycerol + Fatty acid (R02250, EC 3.1.1.3). Catalysed by triacylglycerol lipase: BcrFT9_03871.
Step 2: 1,2-Diacyl-sn-glycerol <=> 1-Acylglycerol. 1,2-Diacyl-sn-glycerol + H2O <=> 1-Acylglycerol + Fatty acid (R02687, EC 3.1.1.3). Catalysed by triacylglycerol lipase: BcrFT9_03871.
Step 3: 1-Acylglycerol <=> Glycerol. Reaction R01351. No gene is listed for this step.

Galactose degradation, Leloir pathway, galactose => alpha-D-glucose-1P (module M00632, partly present):
Step 1: D-Galactose <=> alpha-D-Galactose (R10619, EC 5.1.3.3). Catalysed by aldose 1-epimerase: BcrFT9_01735.
Step 2: alpha-D-Galactose <=> alpha-D-Galactose 1-phosphate. Reaction R01092. No gene is listed for this step.
Step 3: alpha-D-Galactose 1-phosphate + UDP-glucose <=> UDP-alpha-D-galactose + D-Glucose 1-phosphate. Reaction R00955. No gene is listed for this step.
Step 4: UDP-alpha-D-galactose <=> UDP-glucose. UDP-glucose <=> UDP-alpha-D-galactose (R00291, EC 5.1.3.2). Catalysed by UDP-glucose 4-epimerase: BcrFT9_04210, BcrFT9_04211, BcrFT9_04380.

Glycogen degradation, glycogen => glucose-6P (module M00855, partly present):
Step 1: Starch <=> D-Glucose 1-phosphate. Starch + Orthophosphate <=> Amylose + D-Glucose 1-phosphate (R02111, EC 2.4.1.1). Catalysed by glycogen phosphorylase: BcrFT9_03872; pullulanase: BcrFT9_02147, BcrFT9_03736.
Step 2: D-Glucose 1-phosphate <=> D-Glucose 6-phosphate (R08639, EC 5.4.2.2). Catalysed by phosphoglucomutase: BcrFT9_03928.

Guanine ribonucleotide degradation, GMP => Urate (module M00959, partly present):
Step 1: GMP <=> Guanosine. GMP + H2O <=> Guanosine + Orthophosphate (R01227, EC 3.1.3.5). Catalysed by 5'-nucleotidase: BcrFT9_03970.
Step 2: Guanosine <=> Guanine. Guanosine + Orthophosphate <=> Guanine + alpha-D-Ribose 1-phosphate (R02147, EC 2.4.2.1). Catalysed by purine-nucleoside phosphorylase: BcrFT9_03195; purine-nucleoside phosphorylase: BcrFT9_01242; purine-nucleoside/S-methyl-5'-thioadenosine phosphorylase / adenosine deaminase: BcrFT9_03022.
Step 3: Guanine <=> Xanthine. Reaction R01676. No gene is listed for this step.
Step 4: Xanthine <=> Urate. Reaction R02103 or R02107. No gene is listed for this step.

GDP-Man biosynthesis, Man => GDP-Man (module M01015, partly present):
Step 1: D-Mannose <=> D-Mannose 6-phosphate. Reaction R01326. No gene is listed for this step.
Step 2: D-Mannose 6-phosphate <=> D-Mannose 1-phosphate (R01818, EC 5.4.2.8). Catalysed by mannose-1-phosphate guanylyltransferase / phosphomannomutase: BcrFT9_03352.
Step 3: D-Mannose 1-phosphate <=> GDP-mannose. GTP + D-Mannose 1-phosphate <=> Diphosphate + GDP-mannose (R00885, EC 2.7.7.13). Catalysed by mannose-1-phosphate guanylyltransferase / phosphomannomutase: BcrFT9_03352.

Further reactions:
  Propenoyl-CoA <=> Propanoyl-CoA. Propanoyl-CoA + NADP+ <=> Propenoyl-CoA + NADPH + H+ (R00919, EC 1.3.1.-). Catalysed by acrylyl-CoA reductase (NADPH): BcrFT9_00728.
  (S)-Methylmalonyl-CoA <=> (R)-Methylmalonyl-CoA. (R)-Methylmalonyl-CoA <=> (S)-Methylmalonyl-CoA (R02765, EC 5.1.99.1). Catalysed by methylmalonyl-CoA/ethylmalonyl-CoA epimerase: BcrFT9_01570.
  3-Oxo-OPC8-CoA <=> OPC6-CoA. OPC6-CoA + Acetyl-CoA <=> CoA + 3-Oxo-OPC8-CoA (R07891, EC 2.3.1.16). Catalysed by acetyl-CoA acyltransferase: BcrFT9_03999.
  3-Oxo-OPC6-CoA <=> OPC4-CoA. OPC4-CoA + Acetyl-CoA <=> CoA + 3-Oxo-OPC6-CoA (R07895, EC 2.3.1.16). Catalysed by acetyl-CoA acyltransferase: BcrFT9_03999.
  3-Oxo-OPC4-CoA <=> (+)-7-Isojasmonic acid CoA. (+)-7-Isojasmonic acid CoA + Acetyl-CoA <=> CoA + 3-Oxo-OPC4-CoA (R07899, EC 2.3.1.16). Catalysed by acetyl-CoA acyltransferase: BcrFT9_03999.
  Pyruvate <=> Oxaloacetate. ATP + Pyruvate + HCO3- <=> ADP + Orthophosphate + Oxaloacetate (R00344, EC 6.4.1.1). Catalysed by pyruvate carboxylase: BcrFT9_03061.
  Acetoacetyl-CoA <=> (R)-3-Hydroxybutanoyl-CoA. (R)-3-Hydroxybutanoyl-CoA + NADP+ <=> Acetoacetyl-CoA + NADPH + H+ (R01977, EC 1.1.1.36). Catalysed by acetoacetyl-CoA reductase: BcrFT9_01113.
  (R)-3-Hydroxybutanoyl-CoA <=> Crotonoyl-CoA. (R)-3-Hydroxybutanoyl-CoA <=> Crotonoyl-CoA + H2O (R03027, EC 4.2.1.55). Catalysed by 3-hydroxybutyryl-CoA dehydratase: BcrFT9_01109.
  (2S)-Ethylmalonyl-CoA <=> (2R)-Ethylmalonyl-CoA (R09979, EC 5.1.99.1). Catalysed by methylmalonyl-CoA/ethylmalonyl-CoA epimerase: BcrFT9_01570.
  2-Oxoglutarate <=> L-Glutamate. L-Glutamate + NADP+ + H2O <=> 2-Oxoglutarate + Ammonia + NADPH + H+ (R00248, EC 1.4.1.13). Catalysed by glutamate synthase (NADPH) large chain: BcrFT9_00487.
  D-Erythrose 4-phosphate + Glycerone phosphate <=> Sedoheptulose 1,7-bisphosphate. Sedoheptulose 1,7-bisphosphate <=> Glycerone phosphate + D-Erythrose 4-phosphate (R01829, EC 4.1.2.13). Catalysed by fructose-bisphosphate aldolase, class II: BcrFT9_04284.
  5-Aminopentanoate <=> 5-Oxopentanoate. 5-Aminopentanoate + 2-Oxoglutarate <=> 5-Oxopentanoate + L-Glutamate (R02274, EC 2.6.1.48). Catalysed by 4-aminobutyrate aminotransferase / (S)-3-amino-2-methylpropionate transaminase / 5-aminovalerate transaminase: BcrFT9_00327.
  5-Oxopentanoate <=> Glutarate. 5-Oxopentanoate + NAD+ + H2O <=> Glutarate + NADH + H+ (R02401, EC 1.2.1.20). Catalysed by succinate-semialdehyde dehydrogenase / glutarate-semialdehyde dehydrogenase: BcrFT9_00328.
  L-Lysine <=> D-Lysine (R00460, EC 5.1.1.10). Catalysed by amino-acid racemase: BcrFT9_01770.
  D-Glycerate <=> 2-Phospho-D-glycerate. D-Glycerate + ATP <=> 2-Phospho-D-glycerate + ADP (R08572, EC 2.7.1.165). Catalysed by glycerate 2-kinase: BcrFT9_00167.
  2-Phosphoglycolate <=> Glycolate. 2-Phosphoglycolate + H2O <=> Glycolate + Orthophosphate (R01334, EC 3.1.3.18). Catalysed by phosphoglycolate phosphatase: BcrFT9_01767, BcrFT9_01778.
  Glycolate + Oxygen <=> Glyoxylate + Hydrogen peroxide (R00475, EC 1.1.3.15). Catalysed by glycolate dehydrogenase FAD-linked subunit: BcrFT9_01094; glycolate dehydrogenase iron-sulfur subunit: BcrFT9_01093.
  Uridine <=> alpha-D-Ribose 1-phosphate. Uridine + Orthophosphate <=> Uracil + alpha-D-Ribose 1-phosphate (R01876, EC 2.4.2.2). Catalysed by pyrimidine-nucleoside phosphorylase: BcrFT9_01555, BcrFT9_03194.
  D-Ribulose 1-phosphate <=> Glycerone phosphate. D-Ribulose 1-phosphate <=> Glycerone phosphate + Glycolaldehyde (R12696, EC 4.1.2.17). Catalysed by L-fuculose-phosphate aldolase: BcrFT9_00380.
  2-Methoxy-6-all-trans-polyprenyl-1,4-benzoquinol <=> 5-Methoxy-2-methyl-3-(all-trans-polyprenyl)benzene-1,4-diol. S-Adenosyl-L-methionine + 2-Methoxy-6-all-trans-polyprenyl-1,4-benzoquinol <=> S-Adenosyl-L-homocysteine + 5-Methoxy-2-methyl-3-(all-trans-polyprenyl)benzene-1,4-diol (R09737, EC 2.1.1.201). Catalysed by demethylmenaquinone methyltransferase / 2-methoxy-6-polyprenyl-1,4-benzoquinol methylase: BcrFT9_01288.
  D-Xylulose <=> D-Xylulose 5-phosphate. ATP + D-Xylulose <=> ADP + D-Xylulose 5-phosphate (R01639, EC 2.7.1.17). Catalysed by xylulokinase: BcrFT9_01734.
  Cob(II)yrinate a,c diamide <=> Adenosyl cobyrinate a,c diamide. 2 ATP + 2 Cob(II)yrinate a,c diamide + [Reduced NADPH---hemoprotein reductase] <=> 2 Triphosphate + 2 Adenosyl cobyrinate a,c diamide + [Oxidized NADPH---hemoprotein reductase] (R12184, EC 2.5.1.17). Catalysed by cob(I)alamin adenosyltransferase: BcrFT9_01257.
  2-Hydroxy-6-ketononatrienedioate <=> 2-Hydroxy-2,4-pentadienoate. 2-Hydroxy-6-ketononatrienedioate + H2O <=> 2-Hydroxy-2,4-pentadienoate + Fumarate (R06789, EC 3.7.1.14). Catalysed by 2-hydroxy-6-oxonona-2,4-dienedioate hydrolase: BcrFT9_02538.
  3-Oxoadipyl-CoA <=> Succinyl-CoA. Succinyl-CoA + Acetyl-CoA <=> CoA + 3-Oxoadipyl-CoA (R00829, EC 2.3.1.16). Catalysed by acetyl-CoA acyltransferase: BcrFT9_03999.
  L-Leucine <=> 4-Methyl-2-oxopentanoate. L-Leucine + 2-Oxoglutarate <=> 4-Methyl-2-oxopentanoate + L-Glutamate (R01090, EC 2.6.1.42). Catalysed by branched-chain amino acid aminotransferase: BcrFT9_01182, BcrFT9_01522.
  4-Methyl-2-oxopentanoate + Thiamin diphosphate <=> 3-Methyl-1-hydroxybutyl-ThPP + CO2 (R07601, EC 1.2.4.4). Catalysed by 2-oxoisovalerate dehydrogenase E1 component subunit alpha: BcrFT9_03262; 2-oxoisovalerate dehydrogenase E1 component subunit beta: BcrFT9_03261.
  3-Methyl-1-hydroxybutyl-ThPP + Enzyme N6-(lipoyl)lysine <=> [Dihydrolipoyllysine-residue (2-methylpropanoyl)transferase] S-(3-methylbutanoyl)dihydrolipoyllysine + Thiamin diphosphate (R07602, EC 1.2.4.4). Catalysed by 2-oxoisovalerate dehydrogenase E1 component subunit alpha: BcrFT9_03262; 2-oxoisovalerate dehydrogenase E1 component subunit beta: BcrFT9_03261.
  [Dihydrolipoyllysine-residue (2-methylpropanoyl)transferase] S-(3-methylbutanoyl)dihydrolipoyllysine <=> 3-Methylbutanoyl-CoA + Enzyme N6-(dihydrolipoyl)lysine. 3-Methylbutanoyl-CoA + Enzyme N6-(dihydrolipoyl)lysine <=> CoA + [Dihydrolipoyllysine-residue (2-methylpropanoyl)transferase] S-(3-methylbutanoyl)dihydrolipoyllysine (R04097, EC 2.3.1.168). Catalysed by 2-oxoisovalerate dehydrogenase E2 component (dihydrolipoyl transacylase): BcrFT9_03259.
  Oxaloacetate <=> L-Aspartate. L-Aspartate + 2-Oxoglutarate <=> Oxaloacetate + L-Glutamate (R00355, EC 2.6.1.1). Catalysed by aspartate aminotransferase: BcrFT9_01315.
  Anthraniloyl-CoA <=> 2-Methylquinolin-4-ol. Anthraniloyl-CoA + 2 Malonyl-CoA <=> 2-Methylquinolin-4-ol + 3 CO2 + 3 CoA (R12049, EC 2.3.1.-). Catalysed by acyl carrier protein: BcrFT9_02975.
  Indoleglycerol phosphate <=> Indole. Indoleglycerol phosphate <=> Indole + D-Glyceraldehyde 3-phosphate (R02340, EC 4.2.1.20). Catalysed by tryptophan synthase alpha chain: BcrFT9_01061; tryptophan synthase beta chain: BcrFT9_01060.
  Acetyl phosphate <=> Acetyl-CoA. Acetyl-CoA + Orthophosphate <=> CoA + Acetyl phosphate (R00230, EC 2.3.1.8). Catalysed by phosphate acetyltransferase: BcrFT9_04325.
  Acetate <=> Acetyl-CoA. ATP + Acetate + CoA <=> AMP + Diphosphate + Acetyl-CoA (R00235, EC 6.2.1.1). Catalysed by acetyl-CoA synthetase: BcrFT9_02002, BcrFT9_03682, BcrFT9_03698.
  5,10-Methylenetetrahydrofolate <=> 5-Methyltetrahydrofolate. 5-Methyltetrahydrofolate + NAD+ <=> 5,10-Methylenetetrahydrofolate + NADH + H+ (R07168, EC 1.5.1.54). Catalysed by methionine synthase / methylenetetrahydrofolate reductase (NADH): BcrFT9_03341.
  2-Oxo-3-hydroxy-4-phosphobutanoate <=> O-Phospho-4-hydroxy-L-threonine. O-Phospho-4-hydroxy-L-threonine + 2-Oxoglutarate <=> 2-Oxo-3-hydroxy-4-phosphobutanoate + L-Glutamate (R05085, EC 2.6.1.52). Catalysed by phosphoserine aminotransferase: BcrFT9_02525.
  L-4-Hydroxyphenylglycine + L-Arginine + L-Serine <=> Nocardicin G. 5 ATP + 3 L-4-Hydroxyphenylglycine + L-Arginine + L-Serine + H2O <=> 5 AMP + 5 Diphosphate + Nocardicin G + L-4-Hydroxyphenylglycyl-L-arginine (R10880). Catalysed by MbtH protein: BcrFT9_01881.
  D-Glyceraldehyde 3-phosphate <=> 3-Phospho-D-glycerate. D-Glyceraldehyde 3-phosphate + NADP+ + H2O <=> 3-Phospho-D-glycerate + NADPH + H+ (R01058, EC 1.2.1.9). Catalysed by glyceraldehyde-3-phosphate dehydrogenase (NADP+): BcrFT9_00778, BcrFT9_03495.
  Thiamin monophosphate <=> Thiamine. Thiamin monophosphate + H2O <=> Thiamine + Orthophosphate (R02135, EC 3.1.3.1, 3.1.3.100). Catalysed by alkaline phosphatase: BcrFT9_03419; ribosome biogenesis GTPase / thiamine phosphate phosphatase: BcrFT9_01638, BcrFT9_02986.
  Thiamine <=> Thiamin diphosphate. ATP + Thiamine <=> AMP + Thiamin diphosphate (R00619, EC 2.7.6.2). Catalysed by thiamine pyrophosphokinase: BcrFT9_02984.
  UDP-N-acetyl-alpha-D-glucosamine <=> UDP-2-acetamido-4-dehydro-2,6-dideoxyglucose. UDP-N-acetyl-alpha-D-glucosamine <=> UDP-2-acetamido-4-dehydro-2,6-dideoxyglucose + H2O (R10266, EC 4.2.1.135). Catalysed by UDP-N-acetylglucosamine 4,6-dehydratase: BcrFT9_04224.
  2-trans,6-trans-Farnesal <=> Farnesoic acid. 2-trans,6-trans-Farnesal + NAD+ + H2O <=> Farnesoic acid + NADH + H+ (R08146, EC 1.2.1.3). Catalysed by aldehyde dehydrogenase (NAD+): BcrFT9_02222, BcrFT9_02713.
  L-Threonine <=> 2-Oxobutanoate. L-Threonine <=> 2-Oxobutanoate + Ammonia (R00996, EC 4.3.1.19). Catalysed by threonine dehydratase: BcrFT9_01525, BcrFT9_01959.
  7,8-Dihydroneopterin 3'-triphosphate <=> 6-Pyruvoyltetrahydropterin. 7,8-Dihydroneopterin 3'-triphosphate <=> 6-Pyruvoyltetrahydropterin + Triphosphate (R04286, EC 4.2.3.12). Catalysed by 6-pyruvoyltetrahydropterin/6-carboxytetrahydropterin synthase: BcrFT9_01139.
  Chorismate <=> Anthranilate. Chorismate + Ammonia <=> Anthranilate + Pyruvate + H2O (R00985, EC 4.1.3.27). Catalysed by anthranilate synthase component II: BcrFT9_01056.
  Chorismate <=> Anthranilate. Chorismate + L-Glutamine <=> Anthranilate + Pyruvate + L-Glutamate (R00986, EC 4.1.3.27). Catalysed by anthranilate synthase component II: BcrFT9_01056.
